2702.337 (emmamglass/Gardnerella_Pangenome): Tyrosine metabolism
Organism: Gardnerella vaginalis
5 reactions and 5 genes.
The model file names no subsystems; reactions are grouped by the subsystem or pathway that their identifiers have in BiGG, VMH, KEGG or MetaCyc, so a group may be only a fragment of its pathway.
The model names genes by KEGG entries, such as sye:Syncc9902_1470. These are probably homologs, not this organism's own genes.

1. 3-(4-Hydroxyphenyl)pyruvate keto-enol-isomerase (rxn02397_c), EC 5.3.2.1
   p-hydroxyphenylpyruvate => 4-Hydroxy-enol-phenylpyruvate  (cytosol)
   Genes: sye:Syncc9902_1470

2. 3,4-Dihydroxy-L-Phenylalanine:Oxygen 4,5-Oxidoreductase (Recyclizing) (rxn01494_c), EC 1.13.11.-, 1.13.11.29
   O2 + L-Dopa => 4-(L-Alanin-3-yl)-2-hydroxy-cis,cis-muconate 6-semialdehyde + H+  (cytosol)
   Genes: mtv:RVBD_0781

3. 5-Oxopent-3-ene-1,2,5-tricarboxylate carboxy-lyase (rxn03041_c), EC 4.1.1.68
   5-Carboxy-2-oxohept-3-enedioate + H+ => 2-Hydroxyhepta-2,4-dienedioate + CO2  (cytosol)
   Genes: aad:TC41_0457

4. rxn02885 (rxn02885_c), EC 5.3.2.M1, 5.3.3.-
   2-Oxohept-3-enedioate <=> 2-Hydroxyhepta-2,4-dienedioate  (cytosol)
   Genes: aad:TC41_0457

5. 3,4-Dihydroxyphenylglycolaldehyde Reductase (rxn38318_c), EC 1.1.1.1
   3,4-Dihydroxymandelaldehyde + NADH + H+ <=> 3,4-Dihydroxyphenylethyleneglycol + NAD  (cytosol)
   Genes: gvg:HMPREF0421_20841 or gvh:HMPREF9231_0240

Genes: sye:Syncc9902_1470, mtv:RVBD_0781, aad:TC41_0457, gvg:HMPREF0421_20841, gvh:HMPREF9231_0240